Lactobacillus plantarum CMPG5300 (Tjmoutinho/Lactobacillus): Taurine and hypotaurine metabolism
Organism: Lactiplantibacillus plantarum CMPG5300
3 reactions and 7 genes.
The model file names no subsystems; reactions are grouped by the subsystem or pathway that their identifiers have in BiGG, VMH, KEGG or MetaCyc, so a group may be only a fragment of its pathway.

1. ATP:acetate phosphotransferase (rxn00225_c), EC 2.7.2.1, 2.7.2.15
   ATP + Acetate ⇌ ADP + Acetylphosphate  (cytosol)
   Genes: 1304889_._3_._peg_._188 or 1304889_._3_._peg_._1957 or 1304889_._3_._peg_._277

2. acetyl-CoA:phosphate acetyltransferase (rxn00173_c), EC 2.3.1.8
   Phosphate + Acetyl-CoA ⇌ CoA + Acetylphosphate  (cytosol)
   Genes: 1304889_._3_._peg_._649

3. L-arginine:taurine amidinotransferase (rxn14301_c), EC 2.1.4.1
   L-Arginine + Taurine ⇌ Ornithine + Taurocyamine  (cytosol)
   Genes: 1304889_._3_._peg_._2248 or 1304889_._3_._peg_._3036 or 1304889_._3_._peg_._3110

Genes: 1304889_._3_._peg_._188, 1304889_._3_._peg_._1957, 1304889_._3_._peg_._277, 1304889_._3_._peg_._2248, 1304889_._3_._peg_._3036, 1304889_._3_._peg_._3110, 1304889_._3_._peg_._649